One subsystem of blankName (JBiaggi/GECKO), a genome-scale metabolic model of Yarrowia lipolytica CLIB122: 39 reactions and 23 genes.

reaction | equation | compartment | EC | gene rule | PMID
Aminoacetone:oxygen oxidoreductase(deaminating)(flavin-containing) | oxygen + aminoacetone + H2O + 0.834667 prot_standard -> hydrogen peroxide + methylglyoxal + ammonium | cytoplasm | - | - | -
aspartate kinase | ATP + L-aspartate + 0.0670277 prot_Q6C9F1 -> ADP + 4-phospho-L-aspartate | cytoplasm | - | YALI0D11704g | -
aspartate-semialdehyde dehydrogenase | H+_p+1 + 4-phospho-L-aspartate + NADPH + 1.50397 prot_Q6C968 -> L-aspartate 4-semialdehyde + phosphate + NADP(+) | cytoplasm | - | YALI0D13596g | -
homoserine dehydrogenase (NADP) | H+_p+1 + L-aspartate 4-semialdehyde + NADPH + 0.297564 prot_Q6CAP2 -> NADP(+) + L-homoserine | cytoplasm | - | YALI0D01089g | -
L-allo-threonine dehydrogenase | NADP(+) + L-allothreonine + 6.95416 prot_Q6CCQ8 -> H+_p+1 + NADPH + L-2-amino-3-oxobutanoate | cytoplasm | - | YALI0C07414g | -
L-allo-threonine dehydrogenase (reversible) | H+_p+1 + NADPH + L-2-amino-3-oxobutanoate + 3.42967 prot_Q6CCQ8 -> NADP(+) + L-allothreonine | cytoplasm | - | YALI0C07414g | -
L-serine dehydrogenase | NADP(+) + L-serine + 0.740808 prot_Q6CCQ8 -> H+_p+1 + NADPH + L-alpha-formylglycine | cytoplasm | - | YALI0C07414g | -
L-allo-threonine aldolase | L-allothreonine + 10.5037 prot_Q6CG81 -> acetaldehyde + L-glycine | cytoplasm | - | YALI0A21417g | -
glycine hydroxymethyltransferase (reversible) | 5,10-methylenetetrahydrofolate + L-glycine + H2O + 27.1984 prot_Q6C859 -> L-serine + THF | cytoplasm | - | YALI0D22484g | -
cystathionine beta-synthase | L-homocysteine + L-serine + 0.750388 prot_Q6C6J2 -> H2O + L-cystathionine | cytoplasm | - | YALI0E09108g | -
cystathionine g-lyase | H2O + L-cystathionine + 0.5304 prot_Q6CAR4 -> ammonium + 2-oxobutanoate + L-cysteine | cytoplasm | - | YALI0D00605g | -
cystathionine g-lyase | H2O + L-cystathionine + 0.657529 prot_Q6C2Q9 -> ammonium + 2-oxobutanoate + L-cysteine | cytoplasm | - | YALI0F05874g | -
glycine hydroxymethyltransferase | L-serine + THF + 0.0230039 prot_Q6C859 -> 5,10-methylenetetrahydrofolate + L-glycine + H2O | cytoplasm | - | YALI0D22484g | -
glycine hydroxymethyltransferase (reversible) | 5,10-methylenetetrahydrofolate + L-glycine + H2O + 5.85012 prot_Q6C5P5 -> L-serine + THF | cytoplasm | - | YALI0E16346g | -
glycine hydroxymethyltransferase | L-serine + THF + 0.0224379 prot_Q6C5P5 -> 5,10-methylenetetrahydrofolate + L-glycine + H2O | cytoplasm | - | YALI0E16346g | -
L-Serine:glyoxylate aminotransferase (reversible) | hydroxypyruvate + L-glycine + 0.477128 prot_Q6C5N1 -> glyoxylate + L-serine | cytoplasm | - | YALI0E16643g | -
L-Serine:glyoxylate aminotransferase | glyoxylate + L-serine + 0.100504 prot_Q6C5N1 -> hydroxypyruvate + L-glycine | cytoplasm | - | YALI0E16643g | -
L-Serine:pyruvate aminotransferase (reversible) | L-alanine + hydroxypyruvate + 0.172313 prot_Q6C055 -> pyruvate + L-serine | cytoplasm | - | YALI0F27665g | -
L-Serine:pyruvate aminotransferase | pyruvate + L-serine + 0.180792 prot_Q6C055 -> L-alanine + hydroxypyruvate | cytoplasm | - | YALI0F27665g | -
L-serine deaminase | L-serine + 0.0165114 prot_Q6C6D8 -> ammonium + pyruvate | cytoplasm | - | YALI0E10307g | -
serine racemase | L-serine + 2.34169 prot_Q6C5N1 -> D-serine | cytoplasm | - | YALI0E16643g | -
serine racemase (reversible) | D-serine + 2.34169 prot_Q6C5N1 -> L-serine | cytoplasm | - | YALI0E16643g | -
glycine C-acetyltransferase | L-2-amino-3-oxobutanoate + CoA + 0.834667 prot_standard -> L-glycine + acetyl-CoA | cytoplasm | - | - | -
homoserine kinase | ATP + L-homoserine + 0.260022 prot_Q6C1T8 -> H+_p+1 + ADP + O-phospho-L-homoserine | cytoplasm | - | YALI0F13453g | -
threonine synthase | H2O + O-phospho-L-homoserine + 0.00379405 prot_Q6C0N3 -> phosphate + L-threonine | cytoplasm | - | YALI0F23221g | -
threonine aldolase | L-threonine + 0.250917 prot_Q6CG81 -> acetaldehyde + L-glycine | cytoplasm | - | YALI0A21417g | -
L-threonine deaminase | L-threonine + 0.919921 prot_Q6C6D8 -> ammonium + 2-oxobutanoate | cytoplasm | - | YALI0E10307g | -
glycine hydroxymethyltransferase | THF [mitochondrion] + L-serine [mitochondrion] + 0.0230039 prot_Q6C859 [cytoplasm] -> 5,10-methylenetetrahydrofolate [mitochondrion] + L-glycine [mitochondrion] + H2O [mitochondrion] | several | - | YALI0D22484g | -
glycine-cleavage complex (lipoamide) | L-glycine [mitochondrion] + H+_p+1 [mitochondrion] + lipoamide [mitochondrion] + 0.0188281 prot_Q6C340 [cytoplasm] + 0.00814758 prot_Q6C7J7 [cytoplasm] + 0.0227204 prot_Q6C8C6 [cytoplasm] + 0.0464852 prot_Q6CHE0 [cytoplasm] -> CO2 [mitochondrion] + S(8)-aminomethyldihydrolipoamide [mitochondrion] | several | - | YALI0E00242g and YALI0F02849g and YALI0D20768g and YALI0A09856g | -
glycine-cleavage system (lipoamide) | THF [mitochondrion] + S(8)-aminomethyldihydrolipoamide [mitochondrion] + 0.702061 prot_Q6C340 [cytoplasm] + 0.303806 prot_Q6C7J7 [cytoplasm] + 0.847197 prot_Q6C8C6 [cytoplasm] + 1.73334 prot_Q6CHE0 [cytoplasm] -> 5,10-methylenetetrahydrofolate [mitochondrion] + ammonium [mitochondrion] + dihydrolipoamide [mitochondrion] | several | - | YALI0E00242g and YALI0F02849g and YALI0D20768g and YALI0A09856g | -
glycine-cleavage complex (lipoamide) | NAD [mitochondrion] + dihydrolipoamide [mitochondrion] + 0.0656959 prot_Q6C340 [cytoplasm] + 0.0284289 prot_Q6C7J7 [cytoplasm] + 0.0792772 prot_Q6C8C6 [cytoplasm] + 0.162198 prot_Q6CHE0 [cytoplasm] -> H+_p+1 [mitochondrion] + NADH [mitochondrion] + lipoamide [mitochondrion] | several | - | YALI0E00242g and YALI0F02849g and YALI0D20768g and YALI0A09856g | -
glycine-cleavage complex (lipoylprotein) | L-glycine [mitochondrion] + H+_p+1 [mitochondrion] + lipoylprotein_C12H18N2O4S2R2(C2H2NOR)n [mitochondrion] + 12.0051 prot_Q6CHE0 [cytoplasm] -> CO2 [mitochondrion] + S(8)-aminomethyldihydrolipoylprotein [mitochondrion] | several | - | YALI0A09856g | -
glycine-cleavage complex (lipoylprotein) | THF [mitochondrion] + H+_p+1 [mitochondrion] + S(8)-aminomethyldihydrolipoylprotein [mitochondrion] + 20.9956 prot_Q6C340 [cytoplasm] -> 5,10-methylenetetrahydrofolate [mitochondrion] + ammonium [mitochondrion] + dihydrolipoylprotein [mitochondrion] | several | - | YALI0F02849g | -
glycine-cleavage complex (lipoylprotein) | NAD [mitochondrion] + dihydrolipoylprotein [mitochondrion] + 0.0164022 prot_Q6C8C6 [cytoplasm] -> H+_p+1 [mitochondrion] + NADH [mitochondrion] + lipoylprotein_C12H18N2O4S2R2(C2H2NOR)n [mitochondrion] | several | - | YALI0D20768g | -
glycine hydroxymethyltransferase | THF [mitochondrion] + L-serine [mitochondrion] + 0.0224379 prot_Q6C5P5 [cytoplasm] -> 5,10-methylenetetrahydrofolate [mitochondrion] + L-glycine [mitochondrion] + H2O [mitochondrion] | several | - | YALI0E16346g | -
L-threonine deaminase | L-threonine [mitochondrion] + 1.85515 prot_Q6CAI4 [cytoplasm] -> 2-oxobutanoate [mitochondrion] + ammonium [mitochondrion] | several | - | YALI0D02497g | -
phosphoglycerate dehydrogenase | NAD + 3-phosphoglycerate + 1.23369 prot_Q6C284 -> H+_p+1 + NADH + 3-phospho-hydroxypyruvate | cytoplasm | - | YALI0F09966g | -
phosphoserine transaminase | L-glutamate + 3-phospho-hydroxypyruvate + 0.967983 prot_Q6C2N1 -> 2-oxoglutarate + 3-phospho-serine | cytoplasm | - | YALI0F06468g | -
phosphoserine phosphatase (L-serine) | H2O + 3-phospho-serine + 0.0823074 prot_Q6CDX6 -> phosphate + L-serine | cytoplasm | - | YALI0B20438g | -

Genes: YALI0A21417g, YALI0F23221g, YALI0D11704g, YALI0D13596g, YALI0E09108g, YALI0D00605g, YALI0F05874g, YALI0D22484g, YALI0E16346g, YALI0E00242g, YALI0F02849g, YALI0D20768g, YALI0A09856g, YALI0D01089g, YALI0F13453g, YALI0C07414g, YALI0E10307g, YALI0D02497g, YALI0F09966g, YALI0B20438g, YALI0F06468g, YALI0F27665g, YALI0E16643g

Subsystem: Glycine, serine and threonine metabolism